Mada85 (Talon-Jost/SynCom): S-methyl-5-thio-alpha-D-ribose 1-phosphate degradation III
Organism: an organism or community that the file does not name
3 reactions and 4 genes.

1. O-acetyl-L-homoserine:methanethiol 3-amino-3-carboxypropyltransferase, EC 2.5.1.49
   MTTL + O-Acetyl-L-homoserine => H+ + L-Methionine + Acetate  (cytosol)
   Genes: gnl_DSMZ_unitig_0_quiver_consensus_1164917_1166221 or gnl_DSMZ_unitig_0_quiver_consensus_1932070_1930985
   KEGG R00651; MetaNetX MNXR95634

2. O-acetyl-L-homoserine:hydrogen sulfide S-(3-amino-3-carboxypropyl)transferase, EC 2.5.1.49
   O-Acetyl-L-homoserine + H2S => Acetate + Homocysteine  (cytosol)
   Genes: gnl_DSMZ_unitig_0_quiver_consensus_1164917_1166221 or gnl_DSMZ_unitig_0_quiver_consensus_1932070_1930985
   KEGG R01287; MetaNetX MNXR95631

3. O3-acetyl-L-serine:thiosulfate 2-amino-2-carboxyethyltransferase (reducing, L-cysteine-forming), EC 2.5.1.49
   O-Acetyl-L-serine + H2S2O3 + trdrd => H+ + Acetate + L-Cysteine + Sulfite + trdox  (cytosol)
   Genes: gnl_DSMZ_unitig_0_quiver_consensus_1164917_1166221 or gnl_DSMZ_unitig_0_quiver_consensus_1932070_1930985 or gnl_DSMZ_unitig_0_quiver_consensus_2574755_2573382 or gnl_DSMZ_unitig_0_quiver_consensus_2873559_2872642
   KEGG R04859; MetaNetX MNXR95636

Genes: gnl_DSMZ_unitig_0_quiver_consensus_1164917_1166221, gnl_DSMZ_unitig_0_quiver_consensus_1932070_1930985, gnl_DSMZ_unitig_0_quiver_consensus_2574755_2573382, gnl_DSMZ_unitig_0_quiver_consensus_2873559_2872642